4 hydroxyphenylacetate catabolism in Gilliamella apicola
Subsystem of Gilliamella_apicola_wkB1GF (mSoraya/microbial_interactions), a genome-scale metabolic model of Gilliamella apicola. It holds 7 reactions and 4 genes.
The model file names no subsystems; reactions are grouped by the subsystem or pathway that their identifiers have in BiGG, VMH, KEGG or MetaCyc, so a group may be only a fragment of its pathway.

1. 4 hydroxyphenylacetate 3 monooxygenase FADH2, EC 1.14.14.9
   FADH2 + O2 + 4-Hydroxyphenylacetate => FAD + H2O + 3-4-Dihydroxyphenylacetate  (cytosol)
   Genes: thiD

2. 3 4 dihydroxyphenylacetate 2 3 dioxygenase, EC 1.13.11.15
   O2 + 3-4-Dihydroxyphenylacetate => H+ + 2-Hydroxy-5-carboxymethylmuconate-Semialdehyde  (cytosol)

3. 4 carboxy 2 hydroxymuconate 6 semialdehyde dehydrogenase, EC 1.2.1.60
   H2O + NAD+ + 2-Hydroxy-5-carboxymethylmuconate-Semialdehyde => 2 H+ + NADH + 5-Carboxymethyl-2-hydroxymuconate  (cytosol)
   Genes: GAPWK_RS09950

4. 4 hydroxyphenylacetate 3 monooxygenase nadh, EC 1.14.14.9
   H+ + NADH + O2 + 4-Hydroxyphenylacetate => H2O + NAD+ + 3-4-Dihydroxyphenylacetate  (cytosol)
   Genes: thiM or thiD

5. 5 carboxy 2 oxohept 3 enedioate decarboxylation
   H+ + 5-Carboxy-2-oxohept-3-enedioate => CO2 + 2-Hydroxyhepta-2-4-dienedioate  (cytosol)
   Genes: GAPWK_RS10955

6. 2hh24dd hydratase
   H2O + 2-Hydroxyhepta-2-4-dienedioate => 4-Hydroxy-2-ketopimelate  (cytosol)

7. 4h2kpi Lyase, EC 4.1.2.52
   4-Hydroxy-2-ketopimelate => Pyruvate + Succinic semialdehyde  (cytosol)

Genes: thiD, GAPWK_RS09950, thiM, GAPWK_RS10955